One subsystem of AGORA2 Enterococcus mundtii crl1656, a genome-scale metabolic model of Enterococcus mundtii crl1656, version 2.01: 111 reactions and 18 genes.

1. 14-methyl-hexa-decanoyl-ACP[acyl-carrier-protein] transferase, EC 2.3.1.180
   14-methyl-hexa-decanoyl-ACP + CoA <=> acyl carrier protein + fa12coa,Anteiso-C17:0 CoA Anteisoheptadecanoyl-CoA  (cytosol)
   Genes: IOW_RS0106685

2. 2-methylbutanoyl-CoA[acyl-carrier-protein] transferase, EC 2.3.1.180
   2-methylbutanoyl-CoA(4-) + acyl carrier protein <=> 2-methylbutanoyl-ACP,2-methylbutyryl-ACP + CoA  (cytosol)
   Genes: IOW_RS0106685

3. 12-methyl-tetra-decanoyl-ACP[acyl-carrier-protein] transferase, EC 2.3.1.180
   12-methyl-tetra-decanoyl-ACP + CoA <=> acyl carrier protein + fa4coa,Anteiso-C15:0 CoA Anteisopentadecanoyl-CoA  (cytosol)
   Genes: IOW_RS0106685

4. 2-methylpropionyl-CoA[acyl-carrier-protein] transferase, EC 2.3.1.180
   acyl carrier protein + isobutyryl-CoA(4-) <=> 2-methylpropionyl-ACP,isobutyryl-ACP + CoA  (cytosol)
   Genes: IOW_RS0106685

5. 14-methyl-pentadecanoyl-ACP[acyl-carrier-protein] transferase, EC 2.3.1.180
   14-methyl-pentadecanoyl-ACP + CoA <=> acyl carrier protein + fa6coa,Iso-C16:0 CoA Isohexadecanoyl-CoA  (cytosol)
   Genes: IOW_RS0106685

6. 15-methyl-hexa-decanoyl-ACP[acyl-carrier-protein] transferase, EC 2.3.1.180
   15-methyl-hexa-decanoyl-ACP + CoA <=> acyl carrier protein + fa11coa, Iso-C17:0 CoA Isoheptadecanoyl-CoA  (cytosol)
   Genes: IOW_RS0106685

7. 13-methyl-tetra-decanoyl-ACP[acyl-carrier-protein] transferase, EC 2.3.1.180
   13-methyl-tetra-decanoyl-ACP + CoA <=> acyl carrier protein + fa3coa,Iso-C15:0 CoA Isopentadecanoyl-CoA  (cytosol)
   Genes: IOW_RS0106685

8. 12-methyl-tridecanoyl-ACP[acyl-carrier-protein] transferase, EC 2.3.1.180
   12-methyl-tridecanoyl-ACP + CoA <=> acyl carrier protein + fa1coa,Iso-C14:0 CoA Isotetradecanoyl-CoA  (cytosol)
   Genes: IOW_RS0106685

9. 3-methylbutanoyl-CoA[acyl-carrier-protein] transferase, EC 2.3.1.180
   acyl carrier protein + Isovaleryl-CoA <=> 3-methylbutanoyl-ACP,isovaleryl-ACP + CoA  (cytosol)
   Genes: IOW_RS0106685

10. hexadecanoyl-ACP[acyl-carrier-protein] transferase, EC 2.3.1.180
   CoA + Palmitoyl-ACP (n-C16:0ACP) <=> acyl carrier protein + Palmitoyl-CoA (n-C16:0CoA)  (cytosol)
   Genes: IOW_RS0106685

11. stearyl-ACP[acyl-carrier-protein] transferase, EC 2.3.1.180
   CoA + Octadecanoyl-ACP (n-C18:0ACP) <=> acyl carrier protein + Stearoyl-CoA (n-C18:0CoA)  (cytosol)
   Genes: IOW_RS0106685

12. tetradecanoyl-ACP[acyl-carrier-protein] transferase, EC 2.3.1.180
   CoA + Myristoyl-ACP (n-C14:0ACP) <=> acyl carrier protein + Tetradecanoyl-CoA (n-C14:0CoA)  (cytosol)
   Genes: IOW_RS0106685

13. myristoyl-1-acylglycerol-3-phosphate O-acyltransferase, EC 2.3.1.51
   1-tetradecanoyl-sn-glycerol 3-phosphate + Tetradecanoyl-CoA (n-C14:0CoA) => CoA + 1,2-ditetradecanoyl-sn-glycerol 3-phosphate  (cytosol)
   Genes: IOW_RS0104790

14. CDP-diacylglycerol synthetase (n-C14:0), EC 2.7.7.41
   CTP + H+ + 1,2-ditetradecanoyl-sn-glycerol 3-phosphate => CDP-1,2-ditetradecanoylglycerol + Diphosphate  (cytosol)
   Genes: IOW_RS0106120

15. Phosphatidylglycerol synthase (n-C14:0), EC 2.7.8.5
   CDP-1,2-ditetradecanoylglycerol + Glycerol 3-phosphate => CMP + H+ + Phosphatidylglycerophosphate (ditetradecanoyl, n-C14:0)  (cytosol)
   Genes: IOW_RS0110100 or IOW_RS0110290

16. stearoyl-1-acylglycerol-3-phosphate O-acyltransferase, EC 2.3.1.51
   1-octadecanoyl-sn-glycerol 3-phosphate + Stearoyl-CoA (n-C18:0CoA) => CoA + 1,2-dioctadecanoyl-sn-glycerol 3-phosphate  (cytosol)
   Genes: IOW_RS0104790

17. CDP-diacylglycerol synthetase (n-C18:0), EC 2.7.7.41
   CTP + H+ + 1,2-dioctadecanoyl-sn-glycerol 3-phosphate => CDP-1,2-dioctadecanoylglycerol + Diphosphate  (cytosol)
   Genes: IOW_RS0106120

18. Phosphatidylglycerol synthase (n-C18:0), EC 2.7.8.5
   CDP-1,2-dioctadecanoylglycerol + Glycerol 3-phosphate => CMP + H+ + Phosphatidylglycerophosphate (dioctadecanoyl, n-C18:0)  (cytosol)
   Genes: IOW_RS0110100 or IOW_RS0110290

19. phosphatidylglycerol phosphate phosphatase (n-C18:0), EC 3.1.3.27
   H2O + Phosphatidylglycerophosphate (dioctadecanoyl, n-C18:0) => Phosphatidylglycerol (dioctadecanoyl, n-C18:0) + phosphate  (cytosol)

20. stearoyl-cardiolipin synthase, EC 2.7.8.-
   2 Phosphatidylglycerol (dioctadecanoyl, n-C18:0) <=> cardiolipin (tetraoctadecanoyl, n-C18:0) + Glycerol  (cytosol)
   Genes: IOW_RS0104350 or IOW_RS0108855 or IOW_RS0114545

21. myristoyl-cardiolipin synthase, EC 2.7.8.-
   2 Phosphatidylglycerol (ditetradecanoyl, n-C14:0) <=> cardiolipin (tetratetradecanoyl, n-C14:0) + Glycerol  (cytosol)
   Genes: IOW_RS0104350 or IOW_RS0108855 or IOW_RS0114545

22. palmitoyl-cardiolipin synthase, EC 2.7.8.-
   2 Phosphatidylglycerol (dihexadecanoyl, n-C16:0) <=> cardiolipin (tetrahexadecanoyl, n-C16:0) + Glycerol  (cytosol)
   Genes: IOW_RS0104350 or IOW_RS0108855 or IOW_RS0114545

23. anteisopentadecanoyl-cardiolipin synthase, EC 2.7.8.-
   2 Phosphatidylglycerol (12-methyl-tetradecanoyl, anteiso-C15) <=> cardiolipin (12-methyl-tetradecanoyl, anteiso-C15) + Glycerol  (cytosol)
   Genes: IOW_RS0114545 or IOW_RS0104350 or IOW_RS0108855

24. anteisoheptadecanoyl-cardiolipin synthase, EC 2.7.8.-
   2 Phosphatidylglycerol (14-methyl-hexadecanoyl, anteiso-C17) <=> cardiolipin (14-methyl-hexadecanoyl, anteiso-C17) + Glycerol  (cytosol)
   Genes: IOW_RS0114545 or IOW_RS0104350 or IOW_RS0108855

25. isotetradecanoyl-cardiolipin synthase, EC 2.7.8.-
   2 Phosphatidylglycerol (12-methyltridecanoyl, iso-C14) <=> cardiolipin (12-methyl-tridecanoyl, iso-C14) + Glycerol  (cytosol)
   Genes: IOW_RS0108855 or IOW_RS0104350 or IOW_RS0114545

26. isopentadecanoyl-cardiolipin synthase, EC 2.7.8.-
   2 Phosphatidylglycerol (13-methyltetradecanoyl, iso-C15) <=> cardiolipin (13-methyl-tetradecanoyl, iso-C15) + Glycerol  (cytosol)
   Genes: IOW_RS0114545 or IOW_RS0104350 or IOW_RS0108855

27. isohexadecanoyl-cardiolipin synthase, EC 2.7.8.-
   2 Phosphatidylglycerol (14-methylpentadecanoyl, iso-C16) <=> cardiolipin (14-methyl-pentadecanoyl, iso-C16) + Glycerol  (cytosol)
   Genes: IOW_RS0114545 or IOW_RS0108855 or IOW_RS0104350

28. isoheptadecanoyl-cardiolipin synthase, EC 2.7.8.-
   2 Phosphatidylglycerol (15-methyl-hexadecanoyl, iso-C17) <=> cardiolipin (15-methyl-hexadecanoyl, iso-C17) + Glycerol  (cytosol)
   Genes: IOW_RS0114545 or IOW_RS0104350 or IOW_RS0108855

29. Glycerol Kinase, EC 2.7.1.30
   ATP + Glycerol => ADP + Glycerol 3-phosphate + H+  (cytosol)
   Genes: IOW_RS0101580

30. glycerol-3-phosphate acyltransferase (C12:0), EC 2.3.1.15
   Dodecanoyl-ACP (n-C12:0ACP) + Glycerol 3-phosphate => 1-acyl-sn-glycerol 3-phosphate(2-) + acyl carrier protein  (cytosol)
   Genes: IOW_RS0110235 and IOW_RS0101860

31. 1-tetradecanoyl-sn-glycerol 3-phosphate O-acyltransferase (n-C12:0), EC 2.3.1.51
   1-acyl-sn-glycerol 3-phosphate(2-) + Dodecanoyl-ACP (n-C12:0ACP) => acyl carrier protein + 1,2-didodecanoyl-sn-glycerol 3-phosphate  (cytosol)
   Genes: IOW_RS0104790

32. CDP-diacylglycerol synthetase (n-C12:0), EC 2.7.7.41
   CTP + H+ + 1,2-didodecanoyl-sn-glycerol 3-phosphate => CDP-1,2-didodecanoylglycerol + Diphosphate  (cytosol)
   Genes: IOW_RS0106120

33. Phosphatidylglycerol synthase (n-C12:0), EC 2.7.8.5
   CDP-1,2-didodecanoylglycerol + Glycerol 3-phosphate => CMP + H+ + Phosphatidylglycerophosphate (didodecanoyl, n-C12:0)  (cytosol)
   Genes: IOW_RS0110290 or IOW_RS0110100

34. glycerol-3-phosphate acyltransferase (C14:0), EC 2.3.1.15
   Glycerol 3-phosphate + Myristoyl-ACP (n-C14:0ACP) => 1-tetradecanoyl-sn-glycerol 3-phosphate + acyl carrier protein  (cytosol)
   Genes: IOW_RS0110235 and IOW_RS0101860

35. 1-tetradecanoyl-sn-glycerol 3-phosphate O-acyltransferase (n-C14:0), EC 2.3.1.51
   1-tetradecanoyl-sn-glycerol 3-phosphate + Myristoyl-ACP (n-C14:0ACP) => acyl carrier protein + 1,2-ditetradecanoyl-sn-glycerol 3-phosphate  (cytosol)
   Genes: IOW_RS0104790

36. glycerol-3-phosphate acyltransferase (C14:1), EC 2.3.1.15
   Glycerol 3-phosphate + cis-tetradec-7-enoyl-[acyl-carrier protein] (n-C14:1) => 1-tetradec-7-enoyl-sn-glycerol 3-phosphate + acyl carrier protein  (cytosol)
   Genes: IOW_RS0110235 and IOW_RS0101860

37. 1-tetradec-7-enoyl-sn-glycerol 3-phosphate O-acyltransferase (n-C14:1), EC 2.3.1.51
   1-tetradec-7-enoyl-sn-glycerol 3-phosphate + cis-tetradec-7-enoyl-[acyl-carrier protein] (n-C14:1) => acyl carrier protein + 1,2-ditetradec-7-enoyl-sn-glycerol 3-phosphate  (cytosol)
   Genes: IOW_RS0104790

38. CDP-diacylglycerol synthetase (n-C14:1), EC 2.7.7.41
   CTP + H+ + 1,2-ditetradec-7-enoyl-sn-glycerol 3-phosphate => CDP-1,2-ditetradec-7-enoylglycerol + Diphosphate  (cytosol)
   Genes: IOW_RS0106120

39. Phosphatidylglycerol synthase (n-C14:1), EC 2.7.8.5
   CDP-1,2-ditetradec-7-enoylglycerol + Glycerol 3-phosphate => CMP + H+ + Phosphatidylglycerophosphate (ditetradec-7-enoyl, n-C14:1)  (cytosol)
   Genes: IOW_RS0110100 or IOW_RS0110290

40. glycerol-3-phosphate acyltransferase (C16:0), EC 2.3.1.15
   Glycerol 3-phosphate + Palmitoyl-ACP (n-C16:0ACP) => 1-hexadecanoyl-sn-glycerol 3-phosphate + acyl carrier protein  (cytosol)
   Genes: IOW_RS0101860 and IOW_RS0110235

41. palmitoyl-1-acylglycerol-3-phosphate O-acyltransferase, EC 2.3.1.51
   1-hexadecanoyl-sn-glycerol 3-phosphate + Palmitoyl-CoA (n-C16:0CoA) => CoA + 1,2-dihexadecanoyl-sn-glycerol 3-phosphate  (cytosol)
   Genes: IOW_RS0104790

42. CDP-diacylglycerol synthetase (n-C16:0), EC 2.7.7.41
   CTP + H+ + 1,2-dihexadecanoyl-sn-glycerol 3-phosphate => CDP-1,2-dihexadecanoylglycerol + Diphosphate  (cytosol)
   Genes: IOW_RS0106120

43. Phosphatidylglycerol synthase (n-C16:0), EC 2.7.8.5
   CDP-1,2-dihexadecanoylglycerol + Glycerol 3-phosphate => CMP + H+ + Phosphatidylglycerophosphate (dihexadecanoyl, n-C16:0)  (cytosol)
   Genes: IOW_RS0110290 or IOW_RS0110100

44. 1-hexadecanoyl-sn-glycerol 3-phosphate O-acyltransferase (n-C16:0), EC 2.3.1.51
   1-hexadecanoyl-sn-glycerol 3-phosphate + Palmitoyl-ACP (n-C16:0ACP) => acyl carrier protein + 1,2-dihexadecanoyl-sn-glycerol 3-phosphate  (cytosol)
   Genes: IOW_RS0104790

45. glycerol-3-phosphate acyltransferase (C16:1), EC 2.3.1.15
   Glycerol 3-phosphate + cis-hexadec-9-enoyl-[acyl-carrier protein] (n-C16:1) => 1-hexadec-9-enoyl-sn-glycerol 3-phosphate + acyl carrier protein  (cytosol)
   Genes: IOW_RS0101860 and IOW_RS0110235

46. 1-hexadec-7-enoyl-sn-glycerol 3-phosphate O-acyltransferase (n-C16:1), EC 2.3.1.51
   1-hexadec-9-enoyl-sn-glycerol 3-phosphate + cis-hexadec-9-enoyl-[acyl-carrier protein] (n-C16:1) => acyl carrier protein + 1,2-dihexadec-9-enoyl-sn-glycerol 3-phosphate  (cytosol)
   Genes: IOW_RS0104790

47. CDP-diacylglycerol synthetase (n-C16:1), EC 2.7.7.41
   CTP + H+ + 1,2-dihexadec-9-enoyl-sn-glycerol 3-phosphate => CDP-1,2-dihexadec-9-enoylglycerol + Diphosphate  (cytosol)
   Genes: IOW_RS0106120

48. Phosphatidylglycerol synthase (n-C16:1), EC 2.7.8.5
   CDP-1,2-dihexadec-9-enoylglycerol + Glycerol 3-phosphate => CMP + H+ + Phosphatidylglycerophosphate (dihexadec-9-enoyl, n-C16:1)  (cytosol)
   Genes: IOW_RS0110100 or IOW_RS0110290

49. glycerol-3-phosphate acyltransferase (C18:0), EC 2.3.1.15
   Glycerol 3-phosphate + Octadecanoyl-ACP (n-C18:0ACP) => 1-octadecanoyl-sn-glycerol 3-phosphate + acyl carrier protein  (cytosol)
   Genes: IOW_RS0110235 and IOW_RS0101860

50. 1-octadecanoyl-sn-glycerol 3-phosphate O-acyltransferase (n-C18:0), EC 2.3.1.51
   1-octadecanoyl-sn-glycerol 3-phosphate + Octadecanoyl-ACP (n-C18:0ACP) => acyl carrier protein + 1,2-dioctadecanoyl-sn-glycerol 3-phosphate  (cytosol)
   Genes: IOW_RS0104790

51. glycerol-3-phosphate acyltransferase (C18:1), EC 2.3.1.15
   Glycerol 3-phosphate + cis-octadec-11-enoyl-[acyl-carrier protein] (n-C18:1) => 1-octadec-11-enoyl-sn-glycerol 3-phosphate + acyl carrier protein  (cytosol)
   Genes: IOW_RS0110235 and IOW_RS0101860

52. 1-octadec-7-enoyl-sn-glycerol 3-phosphate O-acyltransferase (n-C18:1), EC 2.3.1.51
   1-octadec-11-enoyl-sn-glycerol 3-phosphate + cis-octadec-11-enoyl-[acyl-carrier protein] (n-C18:1) => acyl carrier protein + 1,2-dioctadec-11-enoyl-sn-glycerol 3-phosphate  (cytosol)
   Genes: IOW_RS0104790

53. CDP-diacylglycerol synthetase (n-C18:1), EC 2.7.7.41
   CTP + H+ + 1,2-dioctadec-11-enoyl-sn-glycerol 3-phosphate => CDP-1,2-dioctadec-11-enoylglycerol + Diphosphate  (cytosol)
   Genes: IOW_RS0106120

54. Phosphatidylglycerol synthase (n-C18:1), EC 2.7.8.5
   CDP-1,2-dioctadec-11-enoylglycerol + Glycerol 3-phosphate => CMP + H+ + Phosphatidylglycerophosphate (dioctadec-11-enoyl, n-C18:1)  (cytosol)
   Genes: IOW_RS0110100 or IOW_RS0110290

55. anteisopentadecanoyl-glycerol-3-phosphate O-acyltransferase, EC 2.3.1.15
   fa4coa,Anteiso-C15:0 CoA Anteisopentadecanoyl-CoA + Glycerol 3-phosphate + H+ => 1-anteisopentadecanoyl-sn-glycerol 3-phosphate (12-methyl-tetradecanoyl, anteiso-C15) + CoA  (cytosol)
   Genes: IOW_RS0101860 and IOW_RS0110235

56. anteisopentadecanoyl-1-acylglycerol-3-phosphate O-acyltransferase, EC 2.3.1.51
   1-anteisopentadecanoyl-sn-glycerol 3-phosphate (12-methyl-tetradecanoyl, anteiso-C15) + fa4coa,Anteiso-C15:0 CoA Anteisopentadecanoyl-CoA => CoA + H+ + 1,2-dianteisopentadecanoyl-sn-glycerol 3-phosphate (12-methyl-tetradecanoyl, anteiso-C15)  (cytosol)
   Genes: IOW_RS0104790

57. anteisopentadecanoyl-phosphatidate cytidylyltransferase, EC 2.7.7.41
   CTP + H+ + 1,2-dianteisopentadecanoyl-sn-glycerol 3-phosphate (12-methyl-tetradecanoyl, anteiso-C15) => CDP-1,2-dianteisopentadecanoylglycerol (12-methyl-tetradecanoyl, anteiso-C15) + Diphosphate  (cytosol)
   Genes: IOW_RS0106120

58. anteisopentadecanoyl-CDPdiacylglycerolsn-glycerol-3-phosphate 3-phosphatidyltransferase, EC 2.7.8.5
   CDP-1,2-dianteisopentadecanoylglycerol (12-methyl-tetradecanoyl, anteiso-C15) + Glycerol 3-phosphate => CMP + H+ + Phosphatidylglycerophosphate (12-methyl-tetradecanoyl, anteiso-C15)  (cytosol)
   Genes: IOW_RS0110290 or IOW_RS0110100

59. anteisoheptadecanoyl-glycerol-3-phosphate O-acyltransferase, EC 2.3.1.15
   fa12coa,Anteiso-C17:0 CoA Anteisoheptadecanoyl-CoA + Glycerol 3-phosphate => 1-anteisoheptadecanoyl-sn-glycerol 3-phosphate (14-methyl-hexadecanoyl, anteiso-C17) + CoA  (cytosol)
   Genes: IOW_RS0101860 and IOW_RS0110235

60. anteisoheptadecanoyl-1-acylglycerol-3-phosphate O-acyltransferase, EC 2.3.1.51
   1-anteisoheptadecanoyl-sn-glycerol 3-phosphate (14-methyl-hexadecanoyl, anteiso-C17) + fa12coa,Anteiso-C17:0 CoA Anteisoheptadecanoyl-CoA => CoA + 1,2-dianteisoheptadecanoyl-sn-glycerol 3-phosphate (14-methyl-hexadecanoyl, anteiso-C17)  (cytosol)
   Genes: IOW_RS0104790

61. anteisoheptadecanoyl-phosphatidate cytidylyltransferase, EC 2.7.7.41
   CTP + H+ + 1,2-dianteisoheptadecanoyl-sn-glycerol 3-phosphate (14-methyl-hexadecanoyl, anteiso-C17) => CDP-1,2-dianteisoheptadecanoylglycerol (14-methyl-hexadecanoyl, anteiso-C17) + Diphosphate  (cytosol)
   Genes: IOW_RS0106120

62. anteisoheptadecanoyl-CDPdiacylglycerolsn-glycerol-3-phosphate 3-phosphatidyltransferase, EC 2.7.8.5
   CDP-1,2-dianteisoheptadecanoylglycerol (14-methyl-hexadecanoyl, anteiso-C17) + Glycerol 3-phosphate => CMP + H+ + Phosphatidylglycerophosphate (14-methyl-hexadecanoyl, anteiso-C17)  (cytosol)
   Genes: IOW_RS0110290 or IOW_RS0110100

63. anteisoheptadecanoyl-Phosphatidylglycerophosphate phosphohydrolase, EC 3.1.3.27
   H2O + Phosphatidylglycerophosphate (14-methyl-hexadecanoyl, anteiso-C17) => Phosphatidylglycerol (14-methyl-hexadecanoyl, anteiso-C17) + phosphate  (cytosol)

64. anteisoheptadecanoyl-CDPdiacylglycerol-serine O-phosphatidyltransferase, EC 2.7.8.8
   CDP-1,2-dianteisoheptadecanoylglycerol (14-methyl-hexadecanoyl, anteiso-C17) + L-serine => CMP + H+ + Phosphatidylserine (14-methyl-hexadecanoyl, anteiso-C17)  (cytosol)

65. anteisoheptadecanoyl-phosphatidylserine decarboxylase, EC 4.1.1.65
   H+ + Phosphatidylserine (14-methyl-hexadecanoyl, anteiso-C17) => CO2 + Phosphatidylethanolamine (14-methyl-hexadecanoyl, anteiso-C17)  (cytosol)

66. anteisoheptadecanoyl-phosphatidic acid phosphatase, EC 3.1.3.4
   H2O + 1,2-dianteisoheptadecanoyl-sn-glycerol 3-phosphate (14-methyl-hexadecanoyl, anteiso-C17) => 1,2-Dianteisoheptadecanoyl-sn-glycerol + phosphate  (cytosol)

67. anteisoheptadecanoyl-UDP-glucosyltransferase (monoglucosyl)
   1,2-Dianteisoheptadecanoyl-sn-glycerol + UDPglucose <=> H+ + Monoglucosyl-1,2 dianteisoheptadecanoylglycerol + UDP  (cytosol)

68. anteisoheptadecanoyl-UDP-glucosyltransferase (diglucosyl)
   Monoglucosyl-1,2 dianteisoheptadecanoylglycerol + UDPglucose <=> Diglucosyl-1,2 dianteisoheptadecanoylglycerol + H+ + UDP  (cytosol)

69. anteisoheptadecanoyl-Diacylglycerol kinase, EC 2.7.1.107
   1,2-Dianteisoheptadecanoyl-sn-glycerol + ATP => ADP + H+ + 1,2-dianteisoheptadecanoyl-sn-glycerol 3-phosphate (14-methyl-hexadecanoyl, anteiso-C17)  (cytosol)
   Genes: IOW_RS0112505

70. isotetradecanoyl-glycerol-3-phosphate O-acyltransferase, EC 2.3.1.15
   Glycerol 3-phosphate + H+ + fa1coa,Iso-C14:0 CoA Isotetradecanoyl-CoA => 1-isotetradecanoyl-sn-glycerol 3-phosphate (12-methyl-tridecanoyl, iso-C14) + CoA  (cytosol)
   Genes: IOW_RS0101860 and IOW_RS0110235

71. isotetradecanoyl-1-acylglycerol-3-phosphate O-acyltransferase, EC 2.3.1.51
   1-isotetradecanoyl-sn-glycerol 3-phosphate (12-methyl-tridecanoyl, iso-C14) + fa1coa,Iso-C14:0 CoA Isotetradecanoyl-CoA => CoA + H+ + 1,2-diisotetradecanoyl-sn-glycerol 3-phosphate (12-methyl-tridecanoyl, iso-C14)  (cytosol)
   Genes: IOW_RS0104790

72. isotetradecanoyl-phosphatidate cytidylyltransferase, EC 2.7.7.41
   CTP + H+ + 1,2-diisotetradecanoyl-sn-glycerol 3-phosphate (12-methyl-tridecanoyl, iso-C14) => CDP-1,2-diisotetradecanoylglycerol (12-methyl-tridecanoyl, iso-C14) + Diphosphate  (cytosol)
   Genes: IOW_RS0106120

73. isotetradecanoyl-CDPdiacylglycerolsn-glycerol-3-phosphate 3-phosphatidyltransferase, EC 2.7.8.5
   CDP-1,2-diisotetradecanoylglycerol (12-methyl-tridecanoyl, iso-C14) + Glycerol 3-phosphate => CMP + H+ + Phosphatidylglycerophosphate (12-methyltridecanoyl, iso-C14)  (cytosol)
   Genes: IOW_RS0110100 or IOW_RS0110290

74. isopentadecanoyl-glycerol-3-phosphate O-acyltransferase, EC 2.3.1.15
   Glycerol 3-phosphate + H+ + fa3coa,Iso-C15:0 CoA Isopentadecanoyl-CoA => 1-isopentadecanoyl-sn-glycerol 3-phosphate (13-methyl-tetradecanoyl, iso-C15) + CoA  (cytosol)
   Genes: IOW_RS0110235 and IOW_RS0101860

75. isopentadecanoyl-1-acylglycerol-3-phosphate O-acyltransferase, EC 2.3.1.51
   1-isopentadecanoyl-sn-glycerol 3-phosphate (13-methyl-tetradecanoyl, iso-C15) + fa3coa,Iso-C15:0 CoA Isopentadecanoyl-CoA => CoA + H+ + 1,2-diisopentadecanoyl-sn-glycerol 3-phosphate (13-methyl-tetradecanoyl, iso-C15)  (cytosol)
   Genes: IOW_RS0104790

76. isopentadecanoyl-phosphatidate cytidylyltransferase, EC 2.7.7.41
   CTP + H+ + 1,2-diisopentadecanoyl-sn-glycerol 3-phosphate (13-methyl-tetradecanoyl, iso-C15) => CDP-1,2-diisopentadecanoylglycerol (13-methyl-tetradecanoyl, iso-C15) + Diphosphate  (cytosol)
   Genes: IOW_RS0106120

77. isopentadecanoyl-CDPdiacylglycerolsn-glycerol-3-phosphate 3-phosphatidyltransferase, EC 2.7.8.5
   CDP-1,2-diisopentadecanoylglycerol (13-methyl-tetradecanoyl, iso-C15) + Glycerol 3-phosphate => CMP + H+ + Phosphatidylglycerophosphate (13-methyltetradecanoyl, iso-C15)  (cytosol)
   Genes: IOW_RS0110290 or IOW_RS0110100

78. isohexadecanoyl-glycerol-3-phosphate O-acyltransferase, EC 2.3.1.15
   Glycerol 3-phosphate + H+ + fa6coa,Iso-C16:0 CoA Isohexadecanoyl-CoA => 1-isohexadecanoyl-sn-glycerol 3-phosphate (14-methyl-pentadecanoyl, iso-C16) + CoA  (cytosol)
   Genes: IOW_RS0101860 and IOW_RS0110235

79. isohexadecanoyl-1-acylglycerol-3-phosphate O-acyltransferase, EC 2.3.1.51
   1-isohexadecanoyl-sn-glycerol 3-phosphate (14-methyl-pentadecanoyl, iso-C16) + fa6coa,Iso-C16:0 CoA Isohexadecanoyl-CoA => CoA + H+ + 1,2-diisohexadecanoyl-sn-glycerol 3-phosphate (14-methyl-pentadecanoyl, iso-C16)  (cytosol)
   Genes: IOW_RS0104790

80. isohexadecanoyl-phosphatidate cytidylyltransferase, EC 2.7.7.41
   CTP + H+ + 1,2-diisohexadecanoyl-sn-glycerol 3-phosphate (14-methyl-pentadecanoyl, iso-C16) => CDP-1,2-diisohexadecanoylglycerol (14-methyl-pentadecanoyl, iso-C16) + Diphosphate  (cytosol)
   Genes: IOW_RS0106120

81. isohexadecanoyl-CDPdiacylglycerolsn-glycerol-3-phosphate 3-phosphatidyltransferase, EC 2.7.8.5
   CDP-1,2-diisohexadecanoylglycerol (14-methyl-pentadecanoyl, iso-C16) + Glycerol 3-phosphate => CMP + H+ + Phosphatidylglycerophosphate (14-methylpentadecanoyl, iso-C16)  (cytosol)
   Genes: IOW_RS0110100 or IOW_RS0110290

82. isoheptadecanoyl-glycerol-3-phosphate O-acyltransferase, EC 2.3.1.15
   Glycerol 3-phosphate + fa11coa, Iso-C17:0 CoA Isoheptadecanoyl-CoA => 1-isoheptadecanoyl-sn-glycerol 3-phosphate (15-methyl-hexadecanoyl, iso-C17) + CoA  (cytosol)
   Genes: IOW_RS0101860 and IOW_RS0110235

83. isoheptadecanoyl-1-acylglycerol-3-phosphate O-acyltransferase, EC 2.3.1.51
   1-isoheptadecanoyl-sn-glycerol 3-phosphate (15-methyl-hexadecanoyl, iso-C17) + fa11coa, Iso-C17:0 CoA Isoheptadecanoyl-CoA => CoA + 1,2-diisoheptadecanoyl-sn-glycerol 3-phosphate (15-methyl-hexadecanoyl, iso-C17)  (cytosol)
   Genes: IOW_RS0104790

84. isoheptadecanoyl-phosphatidate cytidylyltransferase, EC 2.7.7.41
   CTP + H+ + 1,2-diisoheptadecanoyl-sn-glycerol 3-phosphate (15-methyl-hexadecanoyl, iso-C17) => CDP-1,2-diisoheptadecanoylglycerol (15-methyl-hexadecanoyl, iso-C17) + Diphosphate  (cytosol)
   Genes: IOW_RS0106120

85. isoheptadecanoyl-CDPdiacylglycerolsn-glycerol-3-phosphate 3-phosphatidyltransferase, EC 2.7.8.5
   CDP-1,2-diisoheptadecanoylglycerol (15-methyl-hexadecanoyl, iso-C17) + Glycerol 3-phosphate => CMP + H+ + Phosphatidylglycerophosphate (15-methyl-hexadecanoyl, iso-C17)  (cytosol)
   Genes: IOW_RS0110100 or IOW_RS0110290

86. isoheptadecanoyl-Phosphatidylglycerophosphate phosphohydrolase, EC 3.1.3.27
   H2O + Phosphatidylglycerophosphate (15-methyl-hexadecanoyl, iso-C17) => Phosphatidylglycerol (15-methyl-hexadecanoyl, iso-C17) + phosphate  (cytosol)

87. isoheptadecanoyl-CDPdiacylglycerol-serine O-phosphatidyltransferase, EC 2.7.8.8
   CDP-1,2-diisoheptadecanoylglycerol (15-methyl-hexadecanoyl, iso-C17) + L-serine => CMP + H+ + Phosphatidylserine (15-methyl-hexadecanoyl, iso-C17)  (cytosol)

88. isoheptadecanoyl-phosphatidylserine decarboxylase, EC 4.1.1.65
   H+ + Phosphatidylserine (15-methyl-hexadecanoyl, iso-C17) => CO2 + Phosphatidylethanolamine (15-methyl-hexadecanoyl, iso-C17)  (cytosol)

89. isoheptadecanoyl-phosphatidic acid phosphatase, EC 3.1.3.4
   H2O + 1,2-diisoheptadecanoyl-sn-glycerol 3-phosphate (15-methyl-hexadecanoyl, iso-C17) => 1,2-Diisoheptadecanoyl-sn-glycerol + phosphate  (cytosol)

90. isoheptadecanoyl-Diacylglycerol kinase, EC 2.7.1.107
   1,2-Diisoheptadecanoyl-sn-glycerol + ATP => ADP + H+ + 1,2-diisoheptadecanoyl-sn-glycerol 3-phosphate (15-methyl-hexadecanoyl, iso-C17)  (cytosol)
   Genes: IOW_RS0112505

91. glycerol-3-phosphate cytidylyltransferase, EC 2.7.7.39
   CTP + Glycerol 3-phosphate + H+ => CDPglycerol + Diphosphate  (cytosol)
   Genes: IOW_RS0107970

92. Glycerol-3-Phosphate Dehydrogenase (NAD), EC 1.1.1.94
   Glycerol 3-phosphate + NAD+ <=> Dihydroxyacetone phosphate + H+ + NADH  (cytosol)
   Genes: IOW_RS0104020 or IOW_RS0106840

93. glycerol-3-phosphate dehydrogenase (NADP), EC 1.1.1.94
   Glycerol 3-phosphate + NADP+ => Dihydroxyacetone phosphate + H+ + NADPH  (cytosol)
   Genes: IOW_RS0104020 or IOW_RS0106840

94. glycerol 3 phosphate oxidase, EC 1.1.3.21
   Glycerol 3-phosphate + O2 => Dihydroxyacetone phosphate + Hydrogen peroxide  (cytosol)
   Genes: IOW_RS0101575

95. Phosphatidylserine syntase (n-C18:0), EC 2.7.8.8
   CDP-1,2-dioctadecanoylglycerol + L-serine => CMP + H+ + phosphatidylserine (dioctadecanoyl, n-C18:0)  (cytosol)

96. Phosphatidylserine decarboxylase (n-C18:0), EC 4.1.1.65
   H+ + phosphatidylserine (dioctadecanoyl, n-C18:0) => CO2 + phosphatidylethanolamine (dioctadecanoyl, n-C18:0)  (cytosol)

97. apolipoprotein N acyl transferase, EC 2.3.1.-
   Acetyl-CoA + H2O + 2,3,4,5-Tetrahydrodipicolinate <=> N Acetyl L 2 amino 6 oxopimelate + CoA  (cytosol)
   Genes: IOW_RS0108115

98. diacylglycerol kinase (n-C12:0), EC 2.7.1.107
   1,2-Diacyl-sn-glycerol (didodecanoyl, n-C12:0) + ATP => ADP + H+ + 1,2-didodecanoyl-sn-glycerol 3-phosphate  (cytosol)
   Genes: IOW_RS0112505

99. diacylglycerol kinase (n-C14:0), EC 2.7.1.107
   1,2-Diacyl-sn-glycerol (ditetradecanoyl, n-C14:0) + ATP => ADP + H+ + 1,2-ditetradecanoyl-sn-glycerol 3-phosphate  (cytosol)
   Genes: IOW_RS0112505

100. diacylglycerol kinase (n-C14:1), EC 2.7.1.107
   1,2-Diacyl-sn-glycerol (ditetradec-7-enoyl, n-C14:1) + ATP => ADP + H+ + 1,2-ditetradec-7-enoyl-sn-glycerol 3-phosphate  (cytosol)
   Genes: IOW_RS0112505

101. diacylglycerol kinase (n-C16:0), EC 2.7.1.107
   1,2-Diacyl-sn-glycerol (dihexadecanoyl, n-C16:0) + ATP => ADP + H+ + 1,2-dihexadecanoyl-sn-glycerol 3-phosphate  (cytosol)
   Genes: IOW_RS0112505

102. diacylglycerol kinase (n-C16:1), EC 2.7.1.107
   1,2-Diacyl-sn-glycerol (dihexadec-9-enoyl, n-C16:1) + ATP => ADP + H+ + 1,2-dihexadec-9-enoyl-sn-glycerol 3-phosphate  (cytosol)
   Genes: IOW_RS0112505

103. diacylglycerol kinase (n-C18:0), EC 2.7.1.107
   1,2-Diacyl-sn-glycerol (dioctadecanoyl, n-C18:0) + ATP => ADP + H+ + 1,2-dioctadecanoyl-sn-glycerol 3-phosphate  (cytosol)
   Genes: IOW_RS0112505

104. diacylglycerol kinase (n-C18:1), EC 2.7.1.107
   1,2-Diacyl-sn-glycerol (dioctadec-11-enoyl, n-C18:1) + ATP => ADP + H+ + 1,2-dioctadec-11-enoyl-sn-glycerol 3-phosphate  (cytosol)
   Genes: IOW_RS0112505

105. Glycerophosphodiester Phosphodiesterase (Glycerophosphocholine), EC 3.1.4.2, 3.1.4.46
   sn-Glycero-3-phosphocholine + H2O => Choline + Glycerol 3-phosphate + H+  (cytosol)
   Genes: IOW_RS0104250

106. Glycerophosphodiester phosphodiesterase (Glycerophosphoethanolamine), EC 3.1.4.46
   sn-Glycero-3-phosphoethanolamine + H2O => Ethanolamine + Glycerol 3-phosphate + H+  (cytosol)
   Genes: IOW_RS0104250

107. Glycerophosphodiester phosphodiesterase (Glycerophosphoglycerol), EC 3.1.4.46
   Glycerophosphoglycerol + H2O => Glycerol 3-phosphate + Glycerol + H+  (cytosol)
   Genes: IOW_RS0104250

108. anteisopentadecanoyl-Diacylglycerol kinase, EC 2.7.1.107
   1,2-Dianteisopentadecanoyl-sn-glycerol + ATP => ADP + H+ + 1,2-dianteisopentadecanoyl-sn-glycerol 3-phosphate (12-methyl-tetradecanoyl, anteiso-C15)  (cytosol)
   Genes: IOW_RS0112505

109. isohexadecanoyl-Diacylglycerol kinase, EC 2.7.1.107
   1,2-Diisohexadecanoyl-sn-glycerol + ATP => ADP + H+ + 1,2-diisohexadecanoyl-sn-glycerol 3-phosphate (14-methyl-pentadecanoyl, iso-C16)  (cytosol)
   Genes: IOW_RS0112505

110. isopentadecanoyl-Diacylglycerol kinase, EC 2.7.1.107
   1,2-Diisopentadecanoyl-sn-glycerol + ATP => ADP + H+ + 1,2-diisopentadecanoyl-sn-glycerol 3-phosphate (13-methyl-tetradecanoyl, iso-C15)  (cytosol)
   Genes: IOW_RS0112505

111. isotetradecanoyl-Diacylglycerol kinase, EC 2.7.1.107
   1,2-Diisotetradecanoyl-sn-glycerol + ATP => ADP + H+ + 1,2-diisotetradecanoyl-sn-glycerol 3-phosphate (12-methyl-tridecanoyl, iso-C14)  (cytosol)
   Genes: IOW_RS0112505

Subsystem: Glycerophospholipid metabolism